Protein export - Limosilactobacillus fermentum CECT 5716
KEGG pathway lfr03060
Organism: Limosilactobacillus fermentum CECT 5716 (Prokaryotes > Bacteria > Bacilli > Limosilactobacillus)
The steps and any description are KEGG's general ones. This genome's genes are matched to them by orthology.
Class: Genetic Information Processing > Folding, sorting and degradation

## Genes
* LC40_0956: Preprotein translocase SecY subunit [K03076]
* LC40_0833: Oxa1 family cytochrome oxidase biogenesis protein [K03217]
* LC40_1169: Putative uncharacterized protein [K03217]
* LC40_0233: Protein translocase subunit secA [K03070; EC 7.4.2.8]
* LC40_0799: Sec family type I general secretory pathway protein signal recognition particle protein [K03106; EC 3.6.5.4]
* LC40_0800: Signal recognition particle receptor [K03110]
